A KEGG organism pathway
Organism: Polaromonas sp. JS666 (Prokaryotes > Bacteria > Betaproteobacteria > Polaromonas) (part 4 of 9)
Projected from a reference pathway through KEGG orthologs, so not all of it need apply to this organism.

Reaction sequence 54
1) UDP-N-acetyl-alpha-D-glucosamine <=> UDP-2-acetamido-4-dehydro-2,6-dideoxyglucose. UDP-N-acetyl-alpha-D-glucosamine <=> UDP-2-acetamido-4-dehydro-2,6-dideoxyglucose + H2O (R10266, EC 4.2.1.135). Catalysed by UDP-N-acetylglucosamine 4,6-dehydratase: Bpro_3983.
2) UDP-2-acetamido-4-dehydro-2,6-dideoxyglucose <=> UDP-2-acetamido-2,6-dideoxy-alpha-D-glucose. UDP-2-acetamido-4-dehydro-2,6-dideoxyglucose + NADPH + H+ <=> UDP-2-acetamido-2,6-dideoxy-alpha-D-glucose + NADP+ (R12556, EC 1.1.1.426). Catalysed by UDP-N-acetyl-alpha-D-quinovosamine dehydrogenase: Bpro_3986. Alternatively: UDP-2-acetamido-4-dehydro-2,6-dideoxyglucose + NADH + H+ <=> UDP-2-acetamido-2,6-dideoxy-alpha-D-glucose + NAD+ (R12760, EC 1.1.1.426). Catalysed by UDP-N-acetyl-alpha-D-quinovosamine dehydrogenase: Bpro_3986.

Reaction sequence 55
1) D-Fructose 6-phosphate <=> D-Mannose 6-phosphate. D-Mannose 6-phosphate <=> D-Fructose 6-phosphate (R00772, EC 5.3.1.8). Catalysed by mannose-1-phosphate guanylyltransferase / mannose-6-phosphate isomerase: Bpro_3999, Bpro_4942.
2) D-Mannose 6-phosphate <=> D-Mannose 1-phosphate (R01818, EC 5.4.2.8). Catalysed by phosphomannomutase: Bpro_1639.
3) D-Mannose 1-phosphate <=> GDP-mannose. GTP + D-Mannose 1-phosphate <=> Diphosphate + GDP-mannose (R00885, EC 2.7.7.13). Catalysed by mannose-1-phosphate guanylyltransferase / mannose-6-phosphate isomerase: Bpro_3999, Bpro_4942.

Reaction sequence 56
1) GDP-mannose <=> GDP-4-dehydro-6-deoxy-D-mannose. GDP-mannose <=> GDP-4-dehydro-6-deoxy-D-mannose + H2O (R00888, EC 4.2.1.47). Catalysed by GDPmannose 4,6-dehydratase: Bpro_4012.
2) GDP-4-dehydro-6-deoxy-D-mannose <=> GDP-6-deoxy-D-talose. GDP-6-deoxy-D-talose + NAD+ <=> GDP-4-dehydro-6-deoxy-D-mannose + NADH + H+ (R03396, EC 1.1.1.135). Catalysed by GDP-6-deoxy-D-talose 4-dehydrogenase: Bpro_4013. Alternatively: GDP-6-deoxy-D-talose + NADP+ <=> GDP-4-dehydro-6-deoxy-D-mannose + NADPH + H+ (R03398, EC 1.1.1.135). Catalysed by GDP-6-deoxy-D-talose 4-dehydrogenase: Bpro_4013.

Reaction sequence 57
1) L-Serine <=> O-Acetyl-L-serine. L-Serine + Acetyl-CoA <=> O-Acetyl-L-serine + CoA (R00586, EC 2.3.1.30). Catalysed by serine O-acetyltransferase: Bpro_1882, Bpro_3291.
2) O-Acetyl-L-serine + Hydrogen sulfide <=> L-Cysteine. O-Acetyl-L-serine + Hydrogen sulfide <=> L-Cysteine + Acetate (R00897, EC 2.5.1.47). Catalysed by cysteine synthase: Bpro_3360.

Reaction sequence 58
1) L-Serine + L-Homocysteine <=> L-Cystathionine. L-Serine + L-Homocysteine <=> L-Cystathionine + H2O (R01290, EC 4.2.1.22). Catalysed by cystathionine beta-synthase: Bpro_2830.
2) L-Cystathionine <=> L-Cysteine. L-Cystathionine + H2O <=> L-Cysteine + Ammonia + 2-Oxobutanoate (R01001, EC 4.4.1.1). Catalysed by cystathionine gamma-lyase: Bpro_2831.

Reaction sequence 59
1) L-Glutamate <=> gamma-L-Glutamyl-L-cysteine. ATP + L-Glutamate + L-Cysteine <=> ADP + Orthophosphate + gamma-L-Glutamyl-L-cysteine (R00894, EC 6.3.2.2). Catalysed by glutamate---cysteine ligase: Bpro_3399, Bpro_4583; glutamate---cysteine ligase / carboxylate-amine ligase: Bpro_4470.
2) gamma-L-Glutamyl-L-cysteine <=> Glutathione. ATP + gamma-L-Glutamyl-L-cysteine + Glycine <=> ADP + Orthophosphate + Glutathione (R00497, EC 6.3.2.3). Catalysed by glutathione synthase: Bpro_4540.

Reaction sequence 60
1) Salicylate <=> 2,5-Dihydroxybenzoate. Salicylate + NADH + Oxygen + H+ <=> 2,5-Dihydroxybenzoate + NAD+ + H2O (R07709, EC 1.14.13.172). Catalysed by naphthalene 1,2-dioxygenase ferredoxin component: Bpro_0985; naphthalene 1,2-dioxygenase ferredoxin reductase component: Bpro_0980; salicylate 5-hydroxylase large subunit: Bpro_0983; salicylate 5-hydroxylase small subunit: Bpro_0984. Alternatively: Salicylate + NADPH + Oxygen + H+ <=> 2,5-Dihydroxybenzoate + NADP+ + H2O (R07710, EC 1.14.13.172). Catalysed by naphthalene 1,2-dioxygenase ferredoxin component: Bpro_0985; naphthalene 1,2-dioxygenase ferredoxin reductase component: Bpro_0980; salicylate 5-hydroxylase large subunit: Bpro_0983; salicylate 5-hydroxylase small subunit: Bpro_0984.

Reaction sequence 61
1) L-Proline <=> (S)-1-Pyrroline-5-carboxylate. L-Proline + Quinone <=> (S)-1-Pyrroline-5-carboxylate + Hydroquinone (R01253, EC 1.5.5.2). Catalysed by RHH-type transcriptional regulator, proline utilization regulon repressor / proline dehydrogenase / delta 1-pyrroline-5-carboxylate dehydrogenase: Bpro_0406.
2) (S)-1-Pyrroline-5-carboxylate <=> L-Glutamate 5-semialdehyde. L-Glutamate 5-semialdehyde <=> (S)-1-Pyrroline-5-carboxylate + H2O (R03314). Non-enzymatic.
3) L-Glutamate 5-semialdehyde <=> L-Glutamate. L-Glutamate 5-semialdehyde + NADP+ + H2O <=> L-Glutamate + NADPH + H+ (R13148, EC 1.2.1.88). Catalysed by RHH-type transcriptional regulator, proline utilization regulon repressor / proline dehydrogenase / delta 1-pyrroline-5-carboxylate dehydrogenase: Bpro_0406.

Reaction sequence 62 (genes listed for only part of it)
1) Uroporphyrinogen III <=> Precorrin 2. 2 S-Adenosyl-L-methionine + Uroporphyrinogen III <=> 2 S-Adenosyl-L-homocysteine + Precorrin 2 (R03194, EC 2.1.1.107). Catalysed by uroporphyrin-III C-methyltransferase: Bpro_2765, Bpro_3281.
2) Precorrin 2 <=> Sirohydrochlorin. Reaction R03947. No gene is listed for this step.
3) Sirohydrochlorin <=> Cobalt-sirohydrochlorin. Sirohydrochlorin + Cobalt ion <=> Cobalt-sirohydrochlorin + 2 H+ (R05807, EC 4.99.1.3). Catalysed by sirohydrochlorin cobaltochelatase: Bpro_2405, Bpro_2778.
4) Cobalt-sirohydrochlorin <=> Cobalt-factor III. Cobalt-sirohydrochlorin + S-Adenosyl-L-methionine <=> Cobalt-factor III + S-Adenosyl-L-homocysteine (R05808, EC 2.1.1.151). Catalysed by precorrin-2/cobalt-factor-2 C20-methyltransferase: Bpro_2774.
5) Cobalt-factor III <=> Cobalt-precorrin 4. S-Adenosyl-L-methionine + Cobalt-factor III + Reduced acceptor <=> S-Adenosyl-L-homocysteine + Cobalt-precorrin 4 + Acceptor (R11580, EC 2.1.1.272). Catalysed by precorrin-3B C17-methyltransferase / cobalt-factor III methyltransferase: Bpro_2767.
6) Cobalt-precorrin 4 <=> Cobalt-precorrin 5A. Cobalt-precorrin 4 + S-Adenosyl-L-methionine <=> Cobalt-precorrin 5A + S-Adenosyl-L-homocysteine (R05810, EC 2.1.1.271). Catalysed by precorrin-4/cobalt-precorrin-4 C11-methyltransferase: Bpro_2779.
7) Cobalt-precorrin 5A <=> Cobalt-precorrin 5B. Cobalt-precorrin 5A + H2O <=> Cobalt-precorrin 5B + Acetaldehyde (R07772, EC 3.7.1.12). Catalysed by cobalt-precorrin 5A hydrolase: Bpro_2769, Bpro_2773.
8) Cobalt-precorrin 5B <=> Cobalt-precorrin 6. Cobalt-precorrin 5B + S-Adenosyl-L-methionine <=> Cobalt-precorrin 6 + S-Adenosyl-L-homocysteine (R07773, EC 2.1.1.195). Catalysed by cobalt-precorrin-5B (C1)-methyltransferase: Bpro_2776.
9) Cobalt-precorrin 6 <=> Cobalt-dihydro-precorrin 6. Reaction R05812. No gene is listed for this step.
10) Cobalt-dihydro-precorrin 6 <=> Cobalt-precorrin 7. Cobalt-dihydro-precorrin 6 + S-Adenosyl-L-methionine <=> Cobalt-precorrin 7 + S-Adenosyl-L-homocysteine + CO2 (R07774, EC 2.1.1.196). Catalysed by precorrin-6B C5,15-methyltransferase / cobalt-precorrin-6B C5,C15-methyltransferase: Bpro_2775.
11) Cobalt-precorrin 7 <=> Cobalt-precorrin 8. Cobalt-precorrin 7 + S-Adenosyl-L-methionine <=> Cobalt-precorrin 8 + S-Adenosyl-L-homocysteine (R07775, EC 2.1.1.289). Catalysed by precorrin-6B C5,15-methyltransferase / cobalt-precorrin-6B C5,C15-methyltransferase: Bpro_2775.
12) Cobalt-precorrin 8 <=> Cobyrinate (R05814, EC 5.4.99.60). Catalysed by precorrin-8X/cobalt-precorrin-8 methylmutase: Bpro_2777.
13) Cobyrinate <=> Cob(II)yrinate a,c diamide. Cobyrinate + 2 L-Glutamine + 2 ATP + 2 H2O <=> Cob(II)yrinate a,c diamide + 2 L-Glutamate + 2 ADP + 2 Orthophosphate (R05815, EC 6.3.5.11). Catalysed by cobyrinic acid a,c-diamide synthase: Bpro_2785.

Reaction sequence 63 (genes listed for only part of it)
1) beta-D-Glucose 6-phosphate <=> D-Glucono-1,5-lactone 6-phosphate. Reaction R02736 (Bpro_0751), as in step 1 of reaction sequence 38. Alternatively: beta-D-Glucose 6-phosphate + NAD+ <=> D-Glucono-1,5-lactone 6-phosphate + NADH + H+ (R10907, EC 1.1.1.363). Catalysed by glucose-6-phosphate 1-dehydrogenase: Bpro_0751.
2) D-Glucono-1,5-lactone 6-phosphate <=> 6-Phospho-D-gluconate. Reaction R02035 (Bpro_3874), as in step 2 of reaction sequence 38.
3) 6-Phospho-D-gluconate <=> D-Ribulose 5-phosphate. Reaction R01528 or R10221. No gene is listed for this step.
4) D-Ribulose 5-phosphate <=> D-Xylulose 5-phosphate. Reaction R01529 (Bpro_4466), as in step 4 of reaction sequence 31.
5) From the product of step 3: D-Ribulose 5-phosphate <=> D-Ribose 5-phosphate. Reaction R01056 (Bpro_2857, Bpro_1460), as in step 5 of reaction sequence 31.
6) D-Ribose 5-phosphate + D-Xylulose 5-phosphate <=> Sedoheptulose 7-phosphate + D-Glyceraldehyde 3-phosphate. Reaction R01641 (Bpro_1461, Bpro_1462, Bpro_4349, Bpro_4827), as in step 3 of reaction sequence 31.
7) Sedoheptulose 7-phosphate + D-Glyceraldehyde 3-phosphate <=> D-Erythrose 4-phosphate + D-Fructose 6-phosphate. Reaction R08575 (Bpro_0752, Bpro_4350), as in step 2 of reaction sequence 31.
8) D-Erythrose 4-phosphate + D-Xylulose 5-phosphate <=> D-Fructose 6-phosphate + D-Glyceraldehyde 3-phosphate. Reaction R01067 (Bpro_1461, Bpro_1462, Bpro_4349, Bpro_4827), as in step 1 of reaction sequence 31.
9) D-Fructose 6-phosphate <=> alpha-D-Glucose 6-phosphate. Reaction R13199 (Bpro_0753), as in step 2 of reaction sequence 7.
10) alpha-D-Glucose 6-phosphate <=> beta-D-Glucose 6-phosphate (R02739, EC 5.1.3.15, 5.3.1.9). Catalysed by glucose-6-phosphate 1-epimerase: Bpro_4014; glucose-6-phosphate isomerase: Bpro_0753.

Reaction sequence 64 (genes listed for only part of it)
1) L-Glutamate <=> L-Glutamyl-tRNA(Glu). tRNA(Glu) + L-Glutamate + ATP <=> L-Glutamyl-tRNA(Glu) + Diphosphate + AMP (R05578, EC 6.1.1.17). Catalysed by glutamyl-tRNA synthetase: Bpro_1609.
2) L-Glutamyl-tRNA(Glu) <=> (S)-4-Amino-5-oxopentanoate. L-Glutamyl-tRNA(Glu) + NADPH + H+ <=> (S)-4-Amino-5-oxopentanoate + tRNA(Glu) + NADP+ (R04109, EC 1.2.1.70). Catalysed by glutamyl-tRNA reductase: Bpro_0851.
3) (S)-4-Amino-5-oxopentanoate <=> 5-Aminolevulinate. 5-Aminolevulinate <=> (S)-4-Amino-5-oxopentanoate (R02272, EC 5.4.3.8). Catalysed by glutamate-1-semialdehyde 2,1-aminomutase: Bpro_1133, Bpro_1467.
4) 5-Aminolevulinate <=> Porphobilinogen. 2 5-Aminolevulinate <=> Porphobilinogen + 2 H2O (R00036, EC 4.2.1.24). Catalysed by porphobilinogen synthase: Bpro_0245.
5) Porphobilinogen <=> Hydroxymethylbilane. 4 Porphobilinogen + H2O <=> Hydroxymethylbilane + 4 Ammonia (R00084, EC 2.5.1.61). Catalysed by hydroxymethylbilane synthase: Bpro_3664.
6) Hydroxymethylbilane <=> Uroporphyrinogen III. Reaction R03165. No gene is listed for this step.
7) Uroporphyrinogen III <=> Coproporphyrinogen III. Uroporphyrinogen III <=> Coproporphyrinogen III + 4 CO2 (R03197, EC 4.1.1.37). Catalysed by uroporphyrinogen decarboxylase: Bpro_4264.
8) Coproporphyrinogen III <=> Protoporphyrinogen IX. Coproporphyrinogen III + Oxygen <=> Protoporphyrinogen IX + 2 CO2 + 2 H2O (R03220, EC 1.3.3.3). Catalysed by coproporphyrinogen III oxidase: Bpro_1970. Alternatively: Coproporphyrinogen III + 2 S-Adenosyl-L-methionine <=> Protoporphyrinogen IX + 2 CO2 + 2 L-Methionine + 2 5'-Deoxyadenosine (R06895, EC 1.3.98.3). Catalysed by oxygen-independent coproporphyrinogen III oxidase: Bpro_1208.
9) Protoporphyrinogen IX <=> Protoporphyrin. Protoporphyrinogen IX + 3 Acceptor <=> Protoporphyrin + 3 Reduced acceptor (R12605, EC 1.3.99.-). Catalysed by protoporphyrinogen IX oxidase: Bpro_0246.
10) Protoporphyrin <=> Heme. Protoporphyrin + Fe2+ <=> Heme + 2 H+ (R00310, EC 4.98.1.1). Catalysed by protoporphyrin/coproporphyrin ferrochelatase: Bpro_2013.

Reaction sequence 65 (genes listed for only part of it)
1) UDP-N-acetyl-alpha-D-glucosamine <=> UDP-3-O-(3-hydroxytetradecanoyl)-N-acetylglucosamine. (3R)-3-Hydroxytetradecanoyl-[acyl-carrier protein] + UDP-N-acetyl-alpha-D-glucosamine <=> Acyl-carrier protein + UDP-3-O-(3-hydroxytetradecanoyl)-N-acetylglucosamine (R04567, EC 2.3.1.129). Catalysed by UDP-N-acetylglucosamine acyltransferase: Bpro_2683.
2) UDP-3-O-(3-hydroxytetradecanoyl)-N-acetylglucosamine <=> UDP-3-O-(3-hydroxytetradecanoyl)-D-glucosamine. UDP-3-O-(3-hydroxytetradecanoyl)-N-acetylglucosamine + H2O <=> UDP-3-O-(3-hydroxytetradecanoyl)-D-glucosamine + Acetate (R04587, EC 3.5.1.108). Catalysed by UDP-3-O-[3-hydroxymyristoyl] N-acetylglucosamine deacetylase: Bpro_1081.
3) UDP-3-O-(3-hydroxytetradecanoyl)-D-glucosamine <=> UDP-2,3-bis(3-hydroxytetradecanoyl)glucosamine. UDP-3-O-(3-hydroxytetradecanoyl)-D-glucosamine + (3R)-3-Hydroxytetradecanoyl-[acyl-carrier protein] <=> UDP-2,3-bis(3-hydroxytetradecanoyl)glucosamine + Acyl-carrier protein (R04550, EC 2.3.1.191). Catalysed by UDP-3-O-[3-hydroxymyristoyl] glucosamine N-acyltransferase: Bpro_2685.
4) UDP-2,3-bis(3-hydroxytetradecanoyl)glucosamine <=> Lipid X. UDP-2,3-bis(3-hydroxytetradecanoyl)glucosamine + H2O <=> UMP + Lipid X (R04549, EC 3.6.1.54). Catalysed by UDP-2,3-diacylglucosamine hydrolase: Bpro_2869.
5) UDP-2,3-bis(3-hydroxytetradecanoyl)glucosamine + Lipid X <=> Lipid A disaccharide. UDP-2,3-bis(3-hydroxytetradecanoyl)glucosamine + Lipid X <=> UDP + Lipid A disaccharide (R04606, EC 2.4.1.182). Catalysed by lipid-A-disaccharide synthase: Bpro_2682.
6) Lipid A disaccharide <=> 2,3,2'3'-Tetrakis(3-hydroxytetradecanoyl)-D-glucosaminyl-1,6-beta-D-glucosamine 1,4'-bisphosphate. ATP + Lipid A disaccharide <=> ADP + 2,3,2'3'-Tetrakis(3-hydroxytetradecanoyl)-D-glucosaminyl-1,6-beta-D-glucosamine 1,4'-bisphosphate (R04657, EC 2.7.1.130). Catalysed by tetraacyldisaccharide 4'-kinase: Bpro_2949.
7) 2,3,2'3'-Tetrakis(3-hydroxytetradecanoyl)-D-glucosaminyl-1,6-beta-D-glucosamine 1,4'-bisphosphate <=> 3-Deoxy-D-manno-octulosonyl-lipid IV(A). 2,3,2'3'-Tetrakis(3-hydroxytetradecanoyl)-D-glucosaminyl-1,6-beta-D-glucosamine 1,4'-bisphosphate + CMP-3-deoxy-D-manno-octulosonate <=> 3-Deoxy-D-manno-octulosonyl-lipid IV(A) + CMP (R04658, EC 2.4.99.12). Catalysed by 3-deoxy-D-manno-octulosonic-acid transferase: Bpro_1641.
8) 3-Deoxy-D-manno-octulosonyl-lipid IV(A) <=> KDO2-lipid IVA. 3-Deoxy-D-manno-octulosonyl-lipid IV(A) + CMP-3-deoxy-D-manno-octulosonate <=> KDO2-lipid IVA + CMP (R05074, EC 2.4.99.13). Catalysed by 3-deoxy-D-manno-octulosonic-acid transferase: Bpro_1641.
9) KDO2-lipid IVA <=> Lauroyl-KDO2-lipid IV(A). Dodecanoyl-[acyl-carrier protein] + KDO2-lipid IVA <=> Lauroyl-KDO2-lipid IV(A) + Acyl-carrier protein (R05146, EC 2.3.1.241). Catalysed by Kdo2-lipid IVA lauroyltransferase/acyltransferase: Bpro_0768, Bpro_0769.
10) Lauroyl-KDO2-lipid IV(A) <=> KDO2-lipid A. Reaction R05075. No gene is listed for this step.

Reaction sequence 66 (genes listed for only part of it)
1) L-Aspartate <=> 4-Phospho-L-aspartate. Reaction R00480 (Bpro_2860), as in step 1 of reaction sequence 8.
2) 4-Phospho-L-aspartate <=> L-Aspartate 4-semialdehyde. Reaction R02291 (Bpro_3612), as in step 2 of reaction sequence 8.
3) L-Aspartate 4-semialdehyde <=> L-Homoserine. Reaction R01773 (Bpro_2190, Bpro_5333), as in step 3 of reaction sequence 22. Alternatively: Reaction R01775 (Bpro_2190, Bpro_5333), as in step 3 of reaction sequence 22.
4) L-Homoserine <=> O-Succinyl-L-homoserine. Succinyl-CoA + L-Homoserine <=> CoA + O-Succinyl-L-homoserine (R01777, EC 2.3.1.46). Catalysed by homoserine O-acetyltransferase/O-succinyltransferase: Bpro_4889.
5) O-Succinyl-L-homoserine <=> L-Cystathionine. Reaction R03260. No gene is listed for this step.
6) From the product of step 3: L-Homoserine <=> O-Phospho-L-homoserine. Reaction R01771 (Bpro_1727), as in step 4 of reaction sequence 22.
7) O-Phospho-L-homoserine <=> L-Cystathionine. Reaction R13363. No gene is listed for this step.
8) L-Cystathionine <=> L-Homocysteine. L-Cystathionine + H2O <=> L-Homocysteine + Ammonia + Pyruvate (R01286, EC 4.4.1.13). Catalysed by cysteine-S-conjugate beta-lyase: Bpro_2039, Bpro_2595.
9) L-Homocysteine <=> L-Methionine. 5-Methyltetrahydrofolate + L-Homocysteine <=> Tetrahydrofolate + L-Methionine (R00946, EC 2.1.1.13). Catalysed by 5-methyltetrahydrofolate--homocysteine methyltransferase: Bpro_0172, Bpro_0174. Alternatively: 5-Methyltetrahydropteroyltri-L-glutamate + L-Homocysteine <=> Tetrahydropteroyltri-L-glutamate + L-Methionine (R04405, EC 2.1.1.14). Catalysed by 5-methyltetrahydropteroyltriglutamate--homocysteine methyltransferase: Bpro_3466.

Reaction sequence 67 (genes listed for only part of it)
1) Acetyl-CoA <=> Pyruvate. Reaction R01196 or R10866. No gene is listed for this step.
2) Pyruvate <=> Phosphoenolpyruvate. ATP + Pyruvate + H2O <=> AMP + Phosphoenolpyruvate + Orthophosphate (R00199, EC 2.7.9.2). Catalysed by pyruvate, water dikinase: Bpro_2757, Bpro_3042.
3) Phosphoenolpyruvate <=> Oxaloacetate. Orthophosphate + Oxaloacetate <=> H2O + Phosphoenolpyruvate + CO2 (R00345, EC 4.1.1.31). Catalysed by phosphoenolpyruvate carboxylase: Bpro_3665.
4) Oxaloacetate <=> (S)-Malate. Reaction R00342 (Bpro_3598), as in step 10 of reaction sequence 5.
5) (S)-Malate <=> Fumarate. Reaction R01082 (Bpro_2046, Bpro_2047), as in step 9 of reaction sequence 5.
6) Fumarate <=> Succinate. Reaction R02164 (Bpro_3602, Bpro_3603, Bpro_3600, Bpro_3601), as in step 8 of reaction sequence 5.
7) Succinate <=> Succinyl-CoA. Reaction R00405 (Bpro_4681, Bpro_4682), as in step 7 of reaction sequence 5.
8) Succinyl-CoA <=> 2-Oxoglutarate. Reaction R01197. No gene is listed for this step.
9) 2-Oxoglutarate <=> Isocitrate. Reaction R00267 (Bpro_2942), as in step 3 of reaction sequence 5.
10) Isocitrate <=> cis-Aconitate. Reaction R01900 (Bpro_3592, Bpro_3871, Bpro_3595), as in step 2 of reaction sequence 5.
11) cis-Aconitate <=> Citrate. Reaction R01325 (Bpro_3592, Bpro_3871, Bpro_3595), as in step 2 of reaction sequence 5.
12) Citrate <=> (3S)-Citryl-CoA. Reaction R01322. No gene is listed for this step.
13) (3S)-Citryl-CoA <=> Oxaloacetate + Acetyl-CoA. Reaction R00354. No gene is listed for this step.

Reaction sequence 68 (genes listed for only part of it)
1) D-Ribulose 1,5-bisphosphate <=> 2-Phosphoglycolate + 3-Phospho-D-glycerate. Reaction R03140. No gene is listed for this step.
2) 2-Phosphoglycolate <=> Glycolate. 2-Phosphoglycolate + H2O <=> Glycolate + Orthophosphate (R01334, EC 3.1.3.18). Catalysed by phosphoglycolate phosphatase: Bpro_3658, Bpro_4462.
3) Glycolate + Oxygen <=> Glyoxylate + Hydrogen peroxide (R00475, EC 1.1.3.15). Catalysed by glycolate dehydrogenase FAD-linked subunit: Bpro_0433; glycolate dehydrogenase FAD-binding subunit: Bpro_0187; glycolate dehydrogenase iron-sulfur subunit: Bpro_0188.
4) Hydrogen peroxide => Oxygen. 2 Hydrogen peroxide <=> Oxygen + 2 H2O (R00009, EC 1.11.1.6). Catalysed by catalase: Bpro_2453.
5) From the product of step 3: Glyoxylate + L-Glutamate <=> 2-Oxoglutarate + Glycine. Glycine + 2-Oxoglutarate <=> Glyoxylate + L-Glutamate (R00372, EC 2.6.1.44, 2.6.1.-). Catalysed by alanine-glyoxylate transaminase / serine-glyoxylate transaminase / serine-pyruvate transaminase: Bpro_0548, Bpro_2753; 2-aminoadipate transaminase: Bpro_2746, Bpro_3951, Bpro_4240.
Alternative to step 5: Glyoxylate <=> Glycine. L-Alanine + Glyoxylate <=> Pyruvate + Glycine (R00369, EC 2.6.1.44, 2.6.1.-). Catalysed by alanine-glyoxylate transaminase / serine-glyoxylate transaminase / serine-pyruvate transaminase: Bpro_0548, Bpro_2753; 2-aminoadipate transaminase: Bpro_2746, Bpro_3951, Bpro_4240.
6) Glycine <=> L-Serine. 5,10-Methylenetetrahydrofolate + Glycine + H2O <=> Tetrahydrofolate + L-Serine (R00945, EC 2.1.2.1). Catalysed by glycine hydroxymethyltransferase: Bpro_2874.
7) L-Serine + Glyoxylate <=> Hydroxypyruvate + Glycine (R00588, EC 2.6.1.45). Catalysed by alanine-glyoxylate transaminase / serine-glyoxylate transaminase / serine-pyruvate transaminase: Bpro_0548, Bpro_2753.
8) Hydroxypyruvate <=> D-Glycerate. D-Glycerate + NAD+ <=> Hydroxypyruvate + NADH + H+ (R01388, EC 1.1.1.81). Catalysed by glyoxylate/hydroxypyruvate/2-ketogluconate reductase: Bpro_3078; glyoxylate/hydroxypyruvate reductase: Bpro_0053, Bpro_0422, Bpro_4156. Alternatively: D-Glycerate + NADP+ <=> Hydroxypyruvate + NADPH + H+ (R01392, EC 1.1.1.79, 1.1.1.81). Catalysed by glyoxylate/hydroxypyruvate/2-ketogluconate reductase: Bpro_3078; glyoxylate/hydroxypyruvate reductase: Bpro_0053, Bpro_0422, Bpro_4156.
9) D-Glycerate <=> 3-Phospho-D-glycerate. Reaction R01514. No gene is listed for this step.
10) From the product of step 7: Glycine <=> Ammonia. Reaction R01221 (Bpro_1866, Bpro_2622, Bpro_2669, Bpro_1868, Bpro_1867), as in step 4 of reaction sequence 39.

Reaction sequence 69 (genes listed for only part of it)
1) Malonyl-[acyl-carrier protein] <=> Malonyl-[acp] methyl ester. S-Adenosyl-L-methionine + Malonyl-[acyl-carrier protein] <=> S-Adenosyl-L-homocysteine + Malonyl-[acp] methyl ester (R09543, EC 2.1.1.197). Catalysed by malonyl-CoA O-methyltransferase: Bpro_1243.
2) Malonyl-[acp] methyl ester <=> 3-Ketoglutaryl-[acp] methyl ester. Malonyl-[acp] methyl ester + Malonyl-[acyl-carrier protein] <=> 3-Ketoglutaryl-[acp] methyl ester + CO2 + Acyl-carrier protein (R10115, EC 2.3.1.179). Catalysed by 3-oxoacyl-[acyl-carrier-protein] synthase II: Bpro_3645.
3) 3-Ketoglutaryl-[acp] methyl ester <=> 3-Hydroxyglutaryl-[acp] methyl ester. 3-Ketoglutaryl-[acp] methyl ester + NADPH + H+ <=> 3-Hydroxyglutaryl-[acp] methyl ester + NADP+ (R10116, EC 1.1.1.100). Catalysed by 3-oxoacyl-[acyl-carrier protein] reductase: Bpro_0092, Bpro_0346, Bpro_2289, Bpro_3307, Bpro_3647, Bpro_3788, Bpro_3876, Bpro_3969, Bpro_4767.
4) 3-Hydroxyglutaryl-[acp] methyl ester <=> Enoylglutaryl-[acp] methyl ester. 3-Hydroxyglutaryl-[acp] methyl ester <=> Enoylglutaryl-[acp] methyl ester + H2O (R10117, EC 4.2.1.59). Catalysed by 3-hydroxyacyl-[acyl-carrier-protein] dehydratase: Bpro_2684, Bpro_3298.
5) Enoylglutaryl-[acp] methyl ester <=> Glutaryl-[acp] methyl ester. Enoylglutaryl-[acp] methyl ester + NADPH + H+ <=> Glutaryl-[acp] methyl ester + NADP+ (R10118, EC 1.3.1.10). Catalysed by enoyl-[acyl-carrier protein] reductase I: Bpro_2419.
6) Glutaryl-[acp] methyl ester <=> 3-Ketopimeloyl-[acp] methyl ester. Glutaryl-[acp] methyl ester + Malonyl-[acyl-carrier protein] <=> 3-Ketopimeloyl-[acp] methyl ester + CO2 + Acyl-carrier protein (R10119, EC 2.3.1.179). Catalysed by 3-oxoacyl-[acyl-carrier-protein] synthase II: Bpro_3645.
7) 3-Ketopimeloyl-[acp] methyl ester <=> 3-Hydroxypimeloyl-[acp] methyl ester. 3-Ketopimeloyl-[acp] methyl ester + NADPH + H+ <=> 3-Hydroxypimeloyl-[acp] methyl ester + NADP+ (R10120, EC 1.1.1.100). Catalysed by 3-oxoacyl-[acyl-carrier protein] reductase: Bpro_0092, Bpro_0346, Bpro_2289, Bpro_3307, Bpro_3647, Bpro_3788, Bpro_3876, Bpro_3969, Bpro_4767.
8) 3-Hydroxypimeloyl-[acp] methyl ester <=> Enoylpimeloyl-[acp] methyl ester. 3-Hydroxypimeloyl-[acp] methyl ester <=> Enoylpimeloyl-[acp] methyl ester + H2O (R10121, EC 4.2.1.59). Catalysed by 3-hydroxyacyl-[acyl-carrier-protein] dehydratase: Bpro_2684, Bpro_3298.
9) Enoylpimeloyl-[acp] methyl ester <=> Pimeloyl-[acyl-carrier protein] methyl ester. Enoylpimeloyl-[acp] methyl ester + NADPH + H+ <=> Pimeloyl-[acyl-carrier protein] methyl ester + NADP+ (R10122, EC 1.3.1.10). Catalysed by enoyl-[acyl-carrier protein] reductase I: Bpro_2419.
10) Pimeloyl-[acyl-carrier protein] methyl ester <=> Pimeloyl-[acyl-carrier protein]. Reaction R09725. No gene is listed for this step.

Reaction sequence 70 (genes listed for only part of it)
1) Catechol <=> 2-Hydroxymuconate semialdehyde. Reaction R00816. No gene is listed for this step.
2) 2-Hydroxymuconate semialdehyde <=> 2-Hydroxymuconate. 2-Hydroxymuconate semialdehyde + NAD+ + H2O <=> 2-Hydroxymuconate + NADH + H+ (R02762, EC 1.2.1.85). Catalysed by aminomuconate-semialdehyde/2-hydroxymuconate-6-semialdehyde dehydrogenase: Bpro_5132.
3) 2-Hydroxymuconate <=> gamma-Oxalocrotonate (R03966, EC 5.3.2.6). Catalysed by 4-oxalocrotonate tautomerase: Bpro_0509, Bpro_1150, Bpro_3415, Bpro_4532.
4) gamma-Oxalocrotonate <=> 2-Hydroxy-2,4-pentadienoate. gamma-Oxalocrotonate <=> 2-Hydroxy-2,4-pentadienoate + CO2 (R02602, EC 4.1.1.77). Catalysed by 2-oxo-3-hexenedioate decarboxylase: Bpro_1513, Bpro_5137.
5) 2-Hydroxy-2,4-pentadienoate <=> 4-Hydroxy-2-oxopentanoate. 2-Hydroxy-2,4-pentadienoate + H2O <=> 4-Hydroxy-2-oxopentanoate (R02601, EC 4.2.1.80). Catalysed by 2-keto-4-pentenoate hydratase: Bpro_0561, Bpro_5134.
6) 4-Hydroxy-2-oxopentanoate <=> Pyruvate + Acetaldehyde. Acetaldehyde + Pyruvate <=> 4-Hydroxy-2-oxopentanoate (R00750, EC 4.1.3.39). Catalysed by 4-hydroxy 2-oxovalerate aldolase: Bpro_5136.
7) Acetaldehyde <=> Acetyl-CoA. Acetaldehyde + CoA + NAD+ <=> Acetyl-CoA + NADH + H+ (R00228, EC 1.2.1.10). Catalysed by acetaldehyde dehydrogenase: Bpro_5135.
8) New starting compound: 4-Methylcatechol <=> 2-Hydroxy-5-methyl-cis,cis-muconic semialdehyde. Reaction R05295. No gene is listed for this step.
9) 2-Hydroxy-5-methyl-cis,cis-muconic semialdehyde <=> 2-Hydroxy-5-methyl-cis,cis-muconate. 2-Hydroxy-5-methyl-cis,cis-muconic semialdehyde + NAD+ + H2O <=> 2-Hydroxy-5-methyl-cis,cis-muconate + NADH + H+ (R05353, EC 1.2.1.85). Catalysed by aminomuconate-semialdehyde/2-hydroxymuconate-6-semialdehyde dehydrogenase: Bpro_5132.
10) 2-Hydroxy-5-methyl-cis,cis-muconate <=> 2-Oxo-5-methyl-cis-muconate (R05389, EC 5.3.2.6). Catalysed by 4-oxalocrotonate tautomerase: Bpro_0509, Bpro_1150, Bpro_3415, Bpro_4532.
11) 2-Oxo-5-methyl-cis-muconate <=> 2-Hydroxy-cis-hex-2,4-dienoate. 2-Oxo-5-methyl-cis-muconate <=> 2-Hydroxy-cis-hex-2,4-dienoate + CO2 (R05374, EC 4.1.1.77). Catalysed by 2-oxo-3-hexenedioate decarboxylase: Bpro_1513, Bpro_5137.
12) 2-Hydroxy-cis-hex-2,4-dienoate <=> 4-Hydroxy-2-oxohexanoic acid. Reaction R05864. No gene is listed for this step.
13) 4-Hydroxy-2-oxohexanoic acid <=> Pyruvate + Propanal. Reaction R05298. No gene is listed for this step.
14) Propanal <=> Propanoyl-CoA. Reaction R09097. No gene is listed for this step.

Reaction sequence 71 (genes listed for only part of it)
1) D-Glyceraldehyde 3-phosphate + Pyruvate <=> 1-Deoxy-D-xylulose 5-phosphate. Pyruvate + D-Glyceraldehyde 3-phosphate <=> 1-Deoxy-D-xylulose 5-phosphate + CO2 (R05636, EC 2.2.1.7). Catalysed by 1-deoxy-D-xylulose-5-phosphate synthase: Bpro_1747.
2) 1-Deoxy-D-xylulose 5-phosphate <=> 2-C-Methyl-D-erythritol 4-phosphate. 2-C-Methyl-D-erythritol 4-phosphate + NADP+ <=> 1-Deoxy-D-xylulose 5-phosphate + NADPH + H+ (R05688, EC 1.1.1.267). Catalysed by 1-deoxy-D-xylulose-5-phosphate reductoisomerase: Bpro_2689.
3) 2-C-Methyl-D-erythritol 4-phosphate <=> 4-(Cytidine 5'-diphospho)-2-C-methyl-D-erythritol. 2-C-Methyl-D-erythritol 4-phosphate + CTP <=> 4-(Cytidine 5'-diphospho)-2-C-methyl-D-erythritol + Diphosphate (R05633, EC 2.7.7.60). Catalysed by 2-C-methyl-D-erythritol 4-phosphate cytidylyltransferase: Bpro_2716.
4) 4-(Cytidine 5'-diphospho)-2-C-methyl-D-erythritol <=> 2-Phospho-4-(cytidine 5'-diphospho)-2-C-methyl-D-erythritol. 4-(Cytidine 5'-diphospho)-2-C-methyl-D-erythritol + ATP <=> 2-Phospho-4-(cytidine 5'-diphospho)-2-C-methyl-D-erythritol + ADP (R05634, EC 2.7.1.148). Catalysed by 4-diphosphocytidyl-2-C-methyl-D-erythritol kinase: Bpro_1294.
5) 2-Phospho-4-(cytidine 5'-diphospho)-2-C-methyl-D-erythritol <=> 2-C-Methyl-D-erythritol 2,4-cyclodiphosphate. 2-Phospho-4-(cytidine 5'-diphospho)-2-C-methyl-D-erythritol <=> 2-C-Methyl-D-erythritol 2,4-cyclodiphosphate + CMP (R05637, EC 4.6.1.12). Catalysed by 2-C-methyl-D-erythritol 2,4-cyclodiphosphate synthase: Bpro_2715.
6) 2-C-Methyl-D-erythritol 2,4-cyclodiphosphate <=> 1-Hydroxy-2-methyl-2-butenyl 4-diphosphate. 2-C-Methyl-D-erythritol 2,4-cyclodiphosphate + 2 Reduced ferredoxin <=> 1-Hydroxy-2-methyl-2-butenyl 4-diphosphate + H2O + 2 Oxidized ferredoxin (R08689, EC 1.17.7.1). Catalysed by (E)-4-hydroxy-3-methylbut-2-enyl-diphosphate synthase: Bpro_2608. Alternatively: 1-Hydroxy-2-methyl-2-butenyl 4-diphosphate + H2O + Oxidized flavodoxin <=> 2-C-Methyl-D-erythritol 2,4-cyclodiphosphate + Reduced flavodoxin (R10859, EC 1.17.7.3). Catalysed by (E)-4-hydroxy-3-methylbut-2-enyl-diphosphate synthase: Bpro_2608.
7) 1-Hydroxy-2-methyl-2-butenyl 4-diphosphate <=> Isopentenyl diphosphate. 1-Hydroxy-2-methyl-2-butenyl 4-diphosphate + 2 Reduced ferredoxin + 2 H+ <=> Isopentenyl diphosphate + 2 Oxidized ferredoxin + H2O (R05884, EC 1.17.7.4). Catalysed by 4-hydroxy-3-methylbut-2-en-1-yl diphosphate reductase: Bpro_0951.
8) Isopentenyl diphosphate <=> Dimethylallyl diphosphate. Reaction R01123. No gene is listed for this step.

Reaction sequence 72 (genes listed for only part of it)
1) Uroporphyrinogen III <=> Precorrin 2. Reaction R03194 (Bpro_2765, Bpro_3281), as in step 1 of reaction sequence 62.
2) Precorrin 2 <=> Precorrin 3A. S-Adenosyl-L-methionine + Precorrin 2 <=> S-Adenosyl-L-homocysteine + Precorrin 3A + H+ (R03948, EC 2.1.1.130). Catalysed by precorrin-2/cobalt-factor-2 C20-methyltransferase: Bpro_2774.
3) Precorrin 3A <=> Precorrin 3B. Reaction R05217. No gene is listed for this step.
4) Precorrin 3B <=> Precorrin 4. S-Adenosyl-L-methionine + Precorrin 3B <=> S-Adenosyl-L-homocysteine + Precorrin 4 (R05180, EC 2.1.1.131). Catalysed by precorrin-3B C17-methyltransferase / cobalt-factor III methyltransferase: Bpro_2767.
5) Precorrin 4 <=> Precorrin 5. S-Adenosyl-L-methionine + Precorrin 4 <=> S-Adenosyl-L-homocysteine + Precorrin 5 (R05181, EC 2.1.1.133). Catalysed by precorrin-4/cobalt-precorrin-4 C11-methyltransferase: Bpro_2779.
6) Precorrin 5 <=> Precorrin 6X. Reaction R05219. No gene is listed for this step.

Name of this pathway: Metabolic pathways - Polaromonas sp. JS666
KEGG pathway pol01100
